Amino acids and related molecules in an organism or community that the file does not name
Subsystem of SRR9275534.asm1 (Gibbons-Lab/2021_microbiome_course_data), a genome-scale metabolic model of an organism or community that the file does not name. It holds 17 reactions and 13 genes.
The model file names no subsystems; reactions are grouped by the subsystem or pathway that their identifiers have in BiGG, VMH, KEGG or MetaCyc, so a group may be only a fragment of its pathway.

1. Tetrahydrodipicolinate acetyltransferase (APATi), EC 2.3.1.-, 2.3.1.89
   Acetyl-CoA + H2O + 2,3,4,5-Tetrahydrodipicolinate <-> N Acetyl L 2 amino 6 oxopimelate + CoA  (cytosol)
   Rhea 13085, 13086; KEGG R04364; MetaNetX MNXR95864

2. Acetyl L L diaminopimelate aminotransferase (APTA1i)
   N Acetyl L 2 amino 6 oxopimelate + L-Glutamate -> N6 Acetyl LL 2 6 diaminopimelate + 2-Oxoglutarate  (cytosol)
   Genes: k141_251_12
   MetaNetX MNXR95903

3. N6 acetyl LL 2 6 diaminoheptanedioate amidohydrolase (ADPDA)
   N6 Acetyl LL 2 6 diaminopimelate + H2O <-> LL-2,6-Diaminoheptanedioate + Acetate  (cytosol)
   MetaNetX MNXR95477

4. Histidinol phosphate transaminase (HSTPTr), EC 2.6.1.9
   L-Glutamate + 3-(Imidazol-4-yl)-2-oxopropyl phosphate <-> 2-Oxoglutarate + L-Histidinol phosphate  (cytosol)
   Genes: k141_270_15
   Rhea 23744, 23745; KEGG R03243; MetaNetX MNXR95852

5. Dihydroxy acid dehydratase  2 3 dihydroxy 3 methylpentanoate (DHAD3)
   (R)-2,3-Dihydroxy-3-methylpentanoate -> R 2 Oxo 3 methylpentanoate + H2O  (cytosol)
   Genes: k141_190_195
   MetaNetX MNXR97360

6. Isoleucine dehydrogenase (ILEDHr), EC 1.4.1.20, 1.4.1.9
   H2O + L-Isoleucine + NAD+ <-> R 2 Oxo 3 methylpentanoate + H+ + NADH + Ammonium  (cytosol)
   MetaNetX MNXR100816

7. Imidazole glycerol 3 phosphate synthase (IG3PS_1), EC 2.4.2.-, 4.1.3.-
   L-Glutamine + 5-[(5-phospho-1-deoxyribulos-1-ylamino)methylideneamino]-1-(5-phosphoribosyl)imidazole-4-carboxamide -> 5-Amino-1-(5-Phospho-D-ribosyl)imidazole-4-carboxamide + D-erythro-1-(Imidazol-4-yl)glycerol 3-phosphate + L-Glutamate + H+  (cytosol)
   Genes: k141_79_5 or (k141_79_3 and k141_79_5)
   Rhea 24793, 24794; KEGG R04558; MetaNetX MNXR100811

8. Imidazoleglycerol phosphate dehydratase (IGPDH_1), EC 4.2.1.19
   D-erythro-1-(Imidazol-4-yl)glycerol 3-phosphate -> H2O + 3-(Imidazol-4-yl)-2-oxopropyl phosphate  (cytosol)
   Genes: k141_270_16
   Rhea 11040, 11041; KEGG R03457; MetaNetX MNXR100813

9. Imidazolonepropionase (IZPN_1), EC 3.5.2.7
   4-Imidazolone-5-propanoate + H2O -> N-Formimidoyl-L-glutamate  (cytosol)
   Genes: k141_14_20
   Rhea 23660, 23661; KEGG R02288; MetaNetX MNXR100896

10. L amino acid ligase  L glycine L glycine (LAAL1)
   ATP + 2 Glycine -> ADP + Glycylglycine + H+ + Phosphate  (cytosol)
   Genes: k141_260_28
   MetaNetX MNXR100956

11. L methionine R oxide reductase  trdrd (METSR_R1)
   L methionine R oxide + Reduced thioredoxin -> H2O + L-Methionine + Oxidized thioredoxin  (cytosol)
   MetaNetX MNXR101485

12. L methionine S oxide reductase  trdrd (METSR_S1), EC 1.8.4.13, 1.8.4.14
   L Methionine S oxide + Reduced thioredoxin -> H2O + L-Methionine + Oxidized thioredoxin  (cytosol)
   Genes: k141_190_219
   KEGG R02025; MetaNetX MNXR101484

13. Phosphoribosyl AMP cyclohydrolase (PRAMPC_1), EC 3.5.4.19
   H2O + 1-(5-Phosphoribosyl)-AMP -> 1-(5-Phosphoribosyl)-5-[(5-phosphoribosylamino)methylideneamino]imidazole-4-carboxamide  (cytosol)
   Genes: k141_79_6
   Rhea 20049, 20050; KEGG R04037; MetaNetX MNXR103154

14. Sulfinoalanine decarboxylase (SALADC2), EC 4.1.1.15, 4.1.1.29
   L-Cysteate + H+ -> CO2 + Taurine  (cytosol)
   Rhea 25221, 25222; KEGG R01682; MetaNetX MNXR101032

15. O succinylhomoserine lyase  methanethiol (SHSL3), EC 4.2.99.9
   Methanethiol + O-Succinyl-L-homoserine -> H+ + L-Methionine + Succinate  (cytosol)
   Genes: k141_190_103
   MetaNetX MNXR104383

16. Tryptophanase  L cysteine (TRPAS1), EC 4.4.1.1, 4.4.1.28, 4.4.1.8
   L-Cysteine + H2O -> Hydrogen sulfide + Ammonium + Pyruvate  (cytosol)
   Genes: k141_296_16
   Rhea 24931, 24932; KEGG R00782; MetaNetX MNXR96994

17. 2 keto 4 methylthiobutyrate transamination (UNK5)
   2-keto-4-methylthiobutyrate + L-Aspartate -> L-Methionine + Oxaloacetate  (cytosol)
   Genes: k141_239_20
   MetaNetX MNXR105129

Genes: k141_251_12, k141_190_195, k141_270_15, k141_79_5, k141_79_3, k141_270_16, k141_14_20, k141_260_28, k141_190_219, k141_79_6, k141_190_103, k141_296_16, k141_239_20